Path2Models BMID000000141585: Selenocompound metabolism
Organism: Corynebacterium pseudotuberculosis 316
6 reactions and 4 genes.
The model assigns no subsystems; reactions are grouped by the KEGG pathway of their KEGG reaction, so a group may be only a fragment of its pathway. Arrows are two-way because the pipeline did not curate directions.

1. Hydrogen selenide:NADP+ oxidoreductase, EC 1.8.1.2, 1.8.1.9
   2 H(+) + 3 H2O + 3 NADP(+) + hydrogen selenide ⇌ 5 H(+) + selenous acid + 3 NADPH  (intracellular)
   Genes: Cp316_2163

2. Selenomethionine:tRNAMet ligase (AMP-forming), EC 6.1.1.10
   diphosphate(3-) + AMP + Sem-tRNA(Met) ⇌ L-selenomethionine + ATP + tRNA(Met)  (intracellular)
   Genes: Cp316_0701

3. 5-methyltetrahydropteroyltri-L-glutamate:L-selenohomocysteine Se-methyltransferase, EC 2.1.1.13, 2.1.1.14
   5 H(+) + L-selenomethionine + tetrahydropteroyltri-L-glutamate(4-) ⇌ 5 H(+) + selenohomocysteine + 5-methyltetrahydropteroyltri-L-glutamate(4-)  (intracellular)
   Genes: Cp316_1093

4. L-selenocysteine selenide-lyase (L-alanine-forming), EC 4.4.1.16
   H(+) + L-alanine zwitterion + an oxidized electron acceptor + hydrogen selenide ⇌ AH2 + L-selenocysteine zwitterion  (intracellular)
   Genes: Cp316_1134

5. Se-methyl-L-selenocysteine methaneselenol-lyase (deaminating; pyruvate-forming), EC 4.4.1.16
   H2O + Se-methyl-L-selenocysteine zwitterion ⇌ NH4(+) + pyruvate + methylselenol  (intracellular)
   Genes: Cp316_1134

6. methaneselenol:NADP+ oxidoreductase, EC 1.8.1.9
   2 H2O + 2 NADP(+) + methylselenol ⇌ 2 H(+) + Methylselenic acid + 2 NADPH  (intracellular)
   Genes: Cp316_2163